Generated from BioCyc Pathway/Genome Database (eriwitt/SBMLComp): ILEUSYN-PWY, BRANCHED-CHAIN-AA-SYN-PWY
Organism: an organism or community that the file does not name
7 reactions and 13 genes.
The model file names no subsystems; reactions are grouped by the subsystem or pathway that their identifiers have in BiGG, VMH, KEGG or MetaCyc, so a group may be only a fragment of its pathway.

- L-threonine <=> (2Z)-2-aminobut-2-enoate + H2O + H+ in the CCO-CYTOSOL. RXN-15122, encoded by Sfum_0736.
- (2Z)-2-aminobut-2-enoate => 2-iminobutanoate in the CCO-CYTOSOL. RXN-15121, no gene assigned.
- 2-iminobutanoate + H2O + H+ => 2-oxobutanoate + ammonium in the CCO-CYTOSOL. RXN-15123 (EC 3.5.99.-), no gene assigned.
- H+ + pyruvate + 2-oxobutanoate => (S)-2-aceto-2-hydroxybutanoate + CO2 in the CCO-CYTOSOL. 2-aceto-2-hydroxybutanoate synthase (EC 2.2.1.6), encoded by (Sfum_2980) or (Sfum_2982) or (Sfum_2983) or (Sfum_2981) or (Sfum_3022) or (Sfum_3023) or (Sfum_3024) or (Sfum_3025).
- H+ + (S)-2-aceto-2-hydroxybutanoate + NADPH => (R)-2,3-dihydroxy-3-methylpentanoate + NADP+ in the CCO-CYTOSOL. ketol-acid reductoisomerase (2-Acetolactate) (EC 1.1.1.86), encoded by (Sfum_2984) or (Sfum_3026).
- (R)-2,3-dihydroxy-3-methylpentanoate => (S)-3-methyl-2-oxopentanoate + H2O in the CCO-CYTOSOL. (R)-2,3-Dihydroxy-3-methylpentanoate hydro-lyase (EC 4.2.1.9), encoded by Sfum_0356.
- L-glutamate + (S)-3-methyl-2-oxopentanoate => L-isoleucine + 2-oxoglutarate in the CCO-CYTOSOL. L-Isoleucine:2-oxoglutarate aminotransferase (EC 2.6.1.42), encoded by Sfum_3098.